Acyl-CoA hydrolysis in Homo sapiens
Subsystem of blankName (QuantitativeBiology/ai-hackathon-humangem), a genome-scale metabolic model of Homo sapiens. It holds 68 reactions and 9 genes.

1. Propanoyl-CoA hydrolase (MAR00154), EC 3.1.2.2
   H2O + propanoyl-CoA → CoA + H+ + propanoate  (cytosol)
   Genes: ACOT7
   Evidence: PMID 11013297, 11013297

2. Lauroyl-CoA hydrolase (MAR00189), EC 3.1.2.2
   H2O + lauroyl-CoA → CoA + H+ + lauric acid  (cytosol)
   Genes: ACOT1 or ACOT7 or BAAT or ACOT13

3. Tridecanoyl-CoA hydrolase (MAR00193), EC 3.1.2.2
   H2O + tridecanoyl-CoA → CoA + H+ + tridecylic acid  (cytosol)
   Genes: ACOT1 or ACOT7 or BAAT or ACOT13

4. Myristoyl-CoA hydrolase (MAR00197), EC 3.1.2.2
   H2O + myristoyl-CoA → CoA + H+ + myristic acid  (cytosol)
   Genes: ACOT1 or ACOT7 or BAAT or ACOT13 or THEM4

5. (9E)-tetradecenoyl-CoA hydrolase (MAR00201), EC 3.1.2.2
   (9E)-tetradecenoyl-CoA + H2O → (9E)-tetradecenoic acid + CoA + H+  (cytosol)
   Genes: ACOT1 or ACOT7 or BAAT or ACOT13 or THEM4

6. (7Z)-tetradecenoyl-CoA hydrolase (MAR00206), EC 3.1.2.2
   (7Z)-tetradecenoyl-CoA + H2O → (7Z)-tetradecenoic acid + CoA + H+  (cytosol)
   Genes: ACOT1 or ACOT7 or BAAT or ACOT13 or THEM4

7. 5-tetradecenoyl-CoA hydrolase (MAR00210), EC 3.1.2.2
   5-tetradecenoyl-CoA + H2O → CoA + H+ + physeteric acid  (cytosol)
   Genes: ACOT1 or ACOT7 or BAAT or ACOT13 or THEM4

8. Pentadecanoyl-CoA hydrolase (MAR00214), EC 3.1.2.2
   H2O + pentadecanoyl-CoA → CoA + H+ + pentadecylic acid  (cytosol)
   Genes: ACOT1 or ACOT7 or BAAT or ACOT13 or THEM4

9. Palmitoyl-CoA hydrolase (MAR00223), EC 3.1.2.2
   H2O + palmitoyl-CoA → CoA + H+ + palmitate  (cytosol)
   Genes: ACOT1 or ACOT7 or BAAT or ACOT13 or THEM4

10. Palmitoleoyl-CoA hydrolase (MAR00230), EC 3.1.2.2
   H2O + palmitoleoyl-CoA → CoA + H+ + palmitolate  (cytosol)
   Genes: ACOT1 or ACOT7 or BAAT or ACOT13 or THEM4

11. 7-hexadecenoyl-CoA hydrolase (MAR00234), EC 3.1.2.2
   7-hexadecenoyl-CoA + H2O → 7-palmitoleic acid + CoA + H+  (cytosol)
   Genes: ACOT1 or ACOT7 or BAAT or ACOT13 or THEM4

12. Heptadecanoyl-CoA hydrolase (MAR00238), EC 3.1.2.2
   H2O + heptadecanoyl-CoA → CoA + H+ + margaric acid  (cytosol)
   Genes: ACOT1 or ACOT7 or BAAT or ACOT13 or THEM4

13. (10Z)-heptadecenoyl-CoA hydrolase (MAR00242), EC 3.1.2.2
   (10Z)-heptadecenoyl-CoA + H2O → (10Z)-heptadecenoic acid + CoA + H+  (cytosol)
   Genes: ACOT1 or ACOT7 or BAAT or ACOT13 or THEM4

14. 9-heptadecenoyl-CoA hydrolase (MAR00246), EC 3.1.2.2
   9-heptadecenoyl-CoA + H2O → 9-heptadecylenic acid + CoA + H+  (cytosol)
   Genes: ACOT1 or ACOT7 or BAAT or ACOT13 or THEM4

15. Stearoyl-CoA hydrolase (MAR00250), EC 3.1.2.2
   H2O + stearoyl-CoA → CoA + H+ + stearate  (cytosol)
   Genes: ACOT1 or ACOT7 or BAAT or ACOT13 or THEM4
   Evidence: PMID 10092594, 9153233, 16103133, 16940157, 16103133, 16940157, 10578051, 16103133, 16940157, 16103133, 16940157, 16103133, 16940157, 16940157

16. (13Z)-octadecenoyl-CoA hydrolase (MAR00256), EC 3.1.2.2
   (13Z)-octadecenoyl-CoA + H2O → (13Z)-octadecenoic acid + CoA + H+  (cytosol)
   Genes: ACOT1 or ACOT7 or BAAT or ACOT13 or THEM4

17. Cis-vaccenoyl-CoA hydrolase (MAR00260), EC 3.1.2.2
   cis-vaccenoyl-CoA + H2O → cis-vaccenic acid + CoA + H+  (cytosol)
   Genes: ACOT1 or ACOT7 or BAAT or ACOT13 or THEM4

18. Oleoyl-CoA hydrolase (MAR00264), EC 3.1.2.2
   H2O + oleoyl-CoA → CoA + H+ + oleate  (cytosol)
   Genes: ACOT1 or ACOT7 or BAAT or ACOT13 or THEM4

19. (9E)-octadecenoyl-CoA hydrolase (MAR00268), EC 3.1.2.2
   (9E)-octadecenoyl-CoA + H2O → CoA + elaidate + H+  (cytosol)
   Genes: ACOT1 or ACOT7 or BAAT or ACOT13 or THEM4

20. (7Z)-octadecenoyl-CoA hydrolase (MAR00272), EC 3.1.2.2
   (7Z)-octadecenoyl-CoA + H2O → (7Z)-octadecenoic acid + CoA + H+  (cytosol)
   Genes: ACOT1 or ACOT7 or BAAT or ACOT13 or THEM4

21. (6Z,9Z)-octadecadienoyl-CoA hydrolase (MAR00276), EC 3.1.2.2
   (6Z,9Z)-octadecadienoyl-CoA + H2O → (6Z,9Z)-octadecadienoic acid + CoA + H+  (cytosol)
   Genes: ACOT1 or ACOT7 or BAAT or ACOT13 or THEM4

22. Nonadecanoyl-CoA hydrolase (MAR00280), EC 3.1.2.2
   H2O + nonadecanoyl-CoA → CoA + H+ + nonadecylic acid  (cytosol)
   Genes: ACOT1 or BAAT or ACOT6

23. Eicosanoyl-CoA hydrolase (MAR00284), EC 3.1.2.2
   eicosanoyl-CoA + H2O → CoA + eicosanoate + H+  (cytosol)
   Genes: ACOT1 or BAAT or ACOT6
   Evidence: PMID 10092594, 9153233, 16103133, 16940157, 16103133, 16940157, 10578051, 16103133, 16940157, 16103133, 16940157, 16103133, 16940157, 16940157

24. (13Z)-eicosenoyl-CoA hydrolase (MAR00290), EC 3.1.2.2
   (13Z)-eicosenoyl-CoA + H2O → (13Z)-eicosenoic acid + CoA + H+  (cytosol)
   Genes: ACOT1 or BAAT or ACOT6

25. (11Z)-eicosenoyl-CoA hydrolase (MAR00294), EC 3.1.2.2
   (11Z)-eicosenoyl-CoA + H2O → cis-gondoic acid + CoA + H+  (cytosol)
   Genes: ACOT1 or BAAT or ACOT6

26. 9-eicosenoyl-CoA hydrolase (MAR00298), EC 3.1.2.2
   9-eicosenoyl-CoA + H2O → 9-eicosenoic acid + CoA + H+  (cytosol)
   Genes: ACOT1 or BAAT or ACOT6

27. (8Z,11Z)-eicosadienoyl-CoA hydrolase (MAR00302), EC 3.1.2.2
   (8Z,11Z)-eicosadienoyl-CoA + H2O → 8,11-eicosadienoic acid + CoA + H+  (cytosol)
   Genes: ACOT1 or BAAT or ACOT6

28. (5Z,8Z,11Z)-eicosatrienoyl-CoA hydrolase (MAR00306), EC 3.1.2.2
   (5Z,8Z,11Z)-eicosatrienoyl-CoA + H2O → CoA + H+ + mead acid  (cytosol)
   Genes: ACOT1 or BAAT or ACOT6

29. Heneicosanoyl-CoA hydrolase (MAR00310), EC 3.1.2.2
   H2O + heneicosanoyl-CoA → CoA + H+ + heneicosanoic acid  (cytosol)
   Genes: BAAT or ACOT6

30. Docosanoyl-CoA hydrolase (MAR00314), EC 3.1.2.2
   docosanoyl-CoA + H2O → behenic acid + CoA + H+  (cytosol)
   Genes: BAAT or ACOT6
   Evidence: PMID 10092594, 9153233, 16103133, 16940157, 16103133, 16940157, 10578051, 16103133, 16940157, 16103133, 16940157, 16103133, 16940157, 16940157

31. (13Z)-docosenoyl-CoA hydrolase (MAR00320), EC 3.1.2.2
   (13Z)-docosenoyl-CoA + H2O → cis-erucic acid + CoA + H+  (cytosol)
   Genes: BAAT or ACOT6

32. (11Z)-docosenoyl-CoA hydrolase (MAR00324), EC 3.1.2.2
   (11Z)-docosenoyl-CoA + H2O → cis-cetoleic acid + CoA + H+  (cytosol)
   Genes: BAAT or ACOT6

33. Tricosanoyl-CoA hydrolase (MAR00328), EC 3.1.2.2
   H2O + tricosanoyl-CoA → CoA + H+ + tricosanoic acid  (cytosol)
   Genes: BAAT or ACOT6

34. Tetracosenoyl-CoA hydrolase (MAR00332), EC 3.1.2.2
   H2O + tetracosanoyl-CoA → CoA + H+ + lignocerate  (cytosol)
   Genes: BAAT or ACOT6
   Evidence: PMID 10092594, 9153233, 16103133, 16940157, 16103133, 16940157, 10578051, 16103133, 16940157, 16103133, 16940157, 16103133, 16940157, 16940157

35. (15Z)-tetracosenoyl-CoA hydrolase (MAR00338), EC 3.1.2.2
   (15Z)-tetracosenoyl-CoA + H2O → CoA + H+ + nervonic acid  (cytosol)
   Genes: BAAT or ACOT6

36. Hexacosanoyl-CoA hydrolase (MAR00342), EC 3.1.2.2
   H2O + hexacosanoyl-CoA → cerotic acid + CoA + H+  (cytosol)
   Genes: BAAT or ACOT6

37. Hexacosenoyl-CoA hydrolase (MAR00346), EC 3.1.2.2
   H2O + hexacosenoyl-CoA → CoA + H+ + ximenic acid  (cytosol)
   Genes: BAAT or ACOT6

38. Linolenoyl-CoA hydrolase (MAR00350), EC 3.1.2.2
   H2O + linolenoyl-CoA → CoA + H+ + linolenate  (cytosol)
   Genes: ACOT1 or ACOT7 or BAAT

39. (6Z,9Z,12Z,15Z)-octadecatetraenoyl-CoA hydrolase (MAR00354), EC 3.1.2.2
   (6Z,9Z,12Z,15Z)-octadecatetraenoyl-CoA + H2O → CoA + H+ + stearidonic acid  (cytosol)
   Genes: ACOT1 or ACOT7 or BAAT

40. (8Z,11Z,14Z,17Z)-eicosatetraenoyl-CoA hydrolase (MAR00358), EC 3.1.2.2
   (8Z,11Z,14Z,17Z)-eicosatetraenoyl-CoA + H2O → CoA + H+ + omega-3-arachidonic acid  (cytosol)
   Genes: ACOT1 or BAAT or ACOT6

41. (5Z,8Z,11Z,14Z,17Z)-eicosapentaenoyl-CoA hydrolase (MAR00362), EC 3.1.2.2
   (5Z,8Z,11Z,14Z,17Z)-eicosapentaenoyl-CoA + H2O → CoA + EPA + H+  (cytosol)
   Genes: ACOT1 or BAAT or ACOT6

42. (7Z,10Z,13Z,16Z,19Z)-docosapentaenoyl-CoA hydrolase (MAR00366), EC 3.1.2.2
   (7Z,10Z,13Z,16Z,19Z)-docosapentaenoyl-CoA + H2O → CoA + DPA + H+  (cytosol)
   Genes: BAAT or ACOT6

43. (9Z,12Z,15Z,18Z,21Z)-tetracosapentaenoyl-CoA hydrolase (MAR00370), EC 3.1.2.2
   (9Z,12Z,15Z,18Z,21Z)-tetracosapentaenoyl-CoA + H2O → (9Z,12Z,15Z,18Z,21Z)-TPA + CoA + H+  (cytosol)
   Genes: BAAT or ACOT6

44. (6Z,9Z,12Z,15Z,18Z,21Z)-tetracosahexaenoyl-CoA hydrolase (MAR00374), EC 3.1.2.2
   (6Z,9Z,12Z,15Z,18Z,21Z)-tetracosahexaenoyl-CoA + H2O → (6Z,9Z,12Z,15Z,18Z,21Z)-THA + CoA + H+  (cytosol)
   Genes: BAAT or ACOT6

45. (4Z,7Z,10Z,13Z,16Z,19Z)-docosahexaenoyl-CoA hydrolase (MAR00378), EC 3.1.2.2
   (4Z,7Z,10Z,13Z,16Z,19Z)-docosahexaenoyl-CoA + H2O → CoA + DHA + H+  (cytosol)
   Genes: BAAT or ACOT6

46. (11Z,14Z,17Z)-eicosatrienoyl-CoA hydrolase (MAR00382), EC 3.1.2.2
   (11Z,14Z,17Z)-eicosatrienoyl-CoA + H2O → (11Z,14Z,17Z)-eicosatrienoic acid + CoA + H+  (cytosol)
   Genes: ACOT1 or ACOT7 or BAAT

47. 13,16,19-docosatrienoyl-CoA hydrolase (MAR00386), EC 3.1.2.2
   13,16,19-docosatrienoyl-CoA + H2O → 13,16,19-docosatrienoic acid + CoA + H+  (cytosol)
   Genes: BAAT or ACOT6

48. 10,13,16,19-docosatetraenoyl-CoA hydrolase (MAR00390), EC 3.1.2.2
   10,13,16,19-docosatetraenoyl-CoA + H2O → 10,13,16,19-docosatetraenoic acid + CoA + H+  (cytosol)
   Genes: BAAT or ACOT6

49. 12,15,18,21-tetracosatetraenoyl-CoA hydrolase (MAR00394), EC 3.1.2.2
   12,15,18,21-tetracosatetraenoyl-CoA + H2O → 12,15,18,21-tetracosatetraenoic acid + CoA + H+  (cytosol)
   Genes: BAAT or ACOT6

50. Linoleoyl-CoA hydrolase (MAR00398), EC 3.1.2.2
   H2O + linoleoyl-CoA → CoA + H+ + linoleate  (cytosol)
   Genes: ACOT1 or ACOT7 or BAAT or ACOT13 or THEM4

51. Gamma-linolenoyl-CoA hydrolase (MAR00402), EC 3.1.2.2
   gamma-linolenoyl-CoA + H2O → CoA + gamma-linolenate + H+  (cytosol)
   Genes: ACOT1 or ACOT7 or BAAT or ACOT13 or THEM4

52. Dihomo-gamma-linolenoyl-CoA hydrolase (MAR00406), EC 3.1.2.2
   dihomo-gamma-linolenoyl-CoA + H2O → CoA + dihomo-gamma-linolenate + H+  (cytosol)
   Genes: ACOT1 or ACOT7 or BAAT or ACOT13 or THEM4

53. Arachidonyl-CoA hydrolase (MAR00410), EC 3.1.2.2
   arachidonyl-CoA + H2O → arachidonate + CoA + H+  (cytosol)
   Genes: ACOT1 or ACOT7 or BAAT or ACOT13 or THEM4

54. (7Z,10Z,13Z,16Z)-docosatetraenoyl-CoA hydrolase (MAR00414), EC 3.1.2.2
   (7Z,10Z,13Z,16Z)-docosatetraenoyl-CoA + H2O → adrenic acid + CoA + H+  (cytosol)
   Genes: BAAT or ACOT6

55. (9Z,12Z,15Z,18Z)-tetracosatetraenoyl-CoA hydrolase (MAR00418), EC 3.1.2.2
   (9Z,12Z,15Z,18Z)-tetracosatetraenoyl-CoA + H2O → (9Z,12Z,15Z,18Z)-TTA + CoA + H+  (cytosol)
   Genes: BAAT or ACOT6

56. (6Z,9Z,12Z,15Z,18Z)-tetracosapentaenoyl-CoA hydrolase (MAR00422), EC 3.1.2.2
   (6Z,9Z,12Z,15Z,18Z)-tetracosapentaenoyl-CoA + H2O → (6Z,9Z,12Z,15Z,18Z)-TPA + CoA + H+  (cytosol)
   Genes: BAAT or ACOT6

57. (4Z,7Z,10Z,13Z,16Z)-docosapentaenoyl-CoA hydrolase (MAR00426), EC 3.1.2.2
   (4Z,7Z,10Z,13Z,16Z)-docosapentaenoyl-CoA + H2O → (4Z,7Z,10Z,13Z,16Z)-DPA + CoA + H+  (cytosol)
   Genes: BAAT or ACOT6

58. (11Z,14Z)-eicosadienoyl-CoA hydrolase (MAR00430), EC 3.1.2.2
   (11Z,14Z)-eicosadienoyl-CoA + H2O → (11Z,14Z)-eicosadienoic acid + CoA + H+  (cytosol)
   Genes: ACOT1 or BAAT or ACOT6

59. (13Z,16Z)-docosadienoyl-CoA hydrolase (MAR00434), EC 3.1.2.2
   (13Z,16Z)-docosadienoyl-CoA + H2O → (13Z,16Z)-docosadienoic acid + CoA + H+  (cytosol)
   Genes: BAAT or ACOT6

60. 10,13,16-docosatrienoyl-CoA hydrolase (MAR00438), EC 3.1.2.2
   10,13,16-docosatrienoyl-CoA + H2O → 10,13,16-docosatriynoic acid + CoA + H+  (cytosol)
   Genes: BAAT or ACOT6

61. Propanoyl-CoA hydrolase (peroxisomal) (MAR03009), EC 3.1.2.2
   H2O + propanoyl-CoA → CoA + H+ + propanoate  (peroxisome)
   Genes: ACOT8 or ACOT4
   Evidence: PMID 11013297, 11013297

62. Acetyl-CoA hydrolase (peroxisomal) (MAR03475), EC 3.1.2.27
   acetyl-CoA + H2O → acetate + CoA + H+  (peroxisome)
   Genes: ACOT8 or ACOT4
   Evidence: PMID 10092594, 16756494

63. Formyl-CoA hydrolase (MAR03476)
   formyl-CoA + H2O → CoA + formate + H+  (peroxisome)
   Evidence: PMID 9166898

64. Formyl-CoA hydrolase (MAR03477)
   formyl-CoA + H2O → CoA + formate + H+  (cytosol)
   Evidence: PMID 9166898

65. Butyryl-CoA hydrolase (MAR20169), EC 3.1.2.2
   butyryl-CoA + H2O → butyrate + CoA + H+  (cytosol)
   Genes: ACOT12

66. Octanoyl-CoA hydrolase (MAR20170), EC 3.1.2.2
   H2O + octanoyl-CoA → CoA + H+ + octanoic acid  (cytosol)
   Genes: ACOT7

67. Decanoyl-CoA hydrolase (MAR20171), EC 3.1.2.2
   decanoyl-CoA + H2O → CoA + decanoic acid + H+  (cytosol)
   Genes: ACOT7

68. Undecanoyl-CoA hydrolase (MAR20172), EC 3.1.2.2
   H2O + undecanoyl-CoA → CoA + H+ + undecylic acid  (cytosol)
   Genes: ACOT7

Genes: ACOT7, ACOT1, BAAT, ACOT13, THEM4, ACOT6, ACOT8, ACOT4, ACOT12